Transport, Outer Membrane Porin in Escherichia coli str. K-12 substr. MG1655 (part 2 of 2)
Subsystem of iAF1260b (SBRG/bigg_models_data), a genome-scale metabolic model of Escherichia coli str. K-12 substr. MG1655. It holds 248 reactions and 7 genes.
The model file names no subsystems; reactions are grouped by the subsystem or pathway that their identifiers have in BiGG, VMH, KEGG or MetaCyc, so a group may be only a fragment of its pathway.

- Glycine betaine [extraorganism] <-> Glycine betaine [periplasm]. Glycine betaine transport via diffusion (extracellular to periplasm), encoded by ompC or phoE or ompN or ompF.
- Glycerol 2-phosphate [extraorganism] <-> Glycerol 2-phosphate [periplasm]. Glycerol-2-phosphate transport via diffusion (extracellular to periplasm), encoded by ompC or phoE or ompN or ompF.
- Glycerol 3-phosphate [extraorganism] <-> Glycerol 3-phosphate [periplasm]. Glycerol-3-phosphate transport via diffusion (extracellular to periplasm), encoded by ompC or phoE or ompN or ompF.
- (R)-Glycerate [extraorganism] <-> (R)-Glycerate [periplasm]. D-glycerate transport via diffusion (extracellular to periplasm), encoded by ompC or phoE or ompN or ompF.
- Glycolate [extraorganism] <-> Glycolate [periplasm]. glycolate transport via diffusion (extracellular to periplasm), encoded by ompC or phoE or ompN or ompF.
- Glycerol [extraorganism] <-> Glycerol [periplasm]. glycerol transport via diffusion (extracellular to periplasm), encoded by ompC or phoE or ompN or ompF.
- Glycine [extraorganism] <-> Glycine [periplasm]. Glycine transport via diffusion (extracellular to periplasm), encoded by ompC or phoE or ompN or ompF.
- GMP [extraorganism] <-> GMP [periplasm]. GMP transport via diffusion (extracellular to periplasm), encoded by ompC or phoE or ompN or ompF.
- Guanosine [extraorganism] <-> Guanosine [periplasm]. guanosine transport via diffusion (extracellular to periplasm), encoded by ompC or phoE or ompN or ompF.
- Oxidized glutathione [extraorganism] <-> Oxidized glutathione [periplasm]. glutathione (ox) transport via diffusion (extracellular to periplasm), encoded by ompC or phoE or ompN or ompF.
- Reduced glutathione [extraorganism] <-> Reduced glutathione [periplasm]. glutathione transport via diffusion (extracellular to periplasm), encoded by ompC or phoE or ompN or ompF.
- GTP [extraorganism] <-> GTP [periplasm]. GTP transport via diffusion (extracellular to periplasm), encoded by ompC or phoE or ompN or ompF.
- Hydrogen peroxide [extraorganism] <-> Hydrogen peroxide [periplasm]. hydrogen peroxide transport via diffusion (external), encoded by ompN or ompC or ompF or phoE.
- H2O [extraorganism] <-> H2O [periplasm]. H2O transport via diffusion (extracellular to periplasm), encoded by ompN or ompA or ompF or spontaneous or phoE or ompG or ompL or ompC.
- Hydrogen sulfide [extraorganism] <-> Hydrogen sulfide [periplasm]. h2s transport via diffusion (extracellular to periplasm), encoded by ompC or phoE or ompN or ompF.
- H2 [extraorganism] <-> H2 [periplasm]. hydrogen transport via diffusion (extracellular to periplasm), encoded by ompF or ompN or phoE or ompC.
- 3-hydroxycinnamic acid [extraorganism] <-> 3-hydroxycinnamic acid [periplasm]. _3-hydroxycinnamic acid transport via diffusion (extracellular to periplasm), encoded by ompC or phoE or ompN or ompF.
- Hg2+ [extraorganism] <-> Hg2+ [periplasm]. mercury (Hg+2) transport via diffusion (extracellular to periplasm), encoded by ompC or phoE or ompN or ompF.
- L-Histidine [extraorganism] <-> L-Histidine [periplasm]. L-histidine transport via diffusion (extracellular to periplasm), encoded by ompC or phoE or ompN or ompF.
- L-Homoserine [extraorganism] <-> L-Homoserine [periplasm]. L-homoserine transport via diffusion (extracellular to periplasm), encoded by ompC or phoE or ompN or ompF.
- 3-(3-hydroxy-phenyl)propionate [extraorganism] <-> 3-(3-hydroxy-phenyl)propionate [periplasm]. _3-(3-hydroxyphenyl)propionate transport via diffusion (extracellular to periplasm), encoded by phoE or ompF or ompC or ompN.
- Hexanoate (n-C6:0) [extraorganism] <-> Hexanoate (n-C6:0) [periplasm]. Hexanoate transport via diffusion (extracellular to periplasm), encoded by ompC or phoE or ompN or ompF.
- Hypoxanthine [extraorganism] <-> Hypoxanthine [periplasm]. Hypoxanthine transport via diffusion (extracellular to periplasm), encoded by ompC or phoE or ompN or ompF.
- H+ [extraorganism] <-> H+ [periplasm]. proton transport via diffusion (extracellular to periplasm), encoded by phoE or ompF or ompC or ompN.
- L-Idonate [extraorganism] <-> L-Idonate [periplasm]. L-idonate transport via diffusion (extracellular to periplasm), encoded by ompC or phoE or ompN or ompF.
- L-Isoleucine [extraorganism] <-> L-Isoleucine [periplasm]. L-isoleucine transport via diffusion (extracellular to periplasm), encoded by ompC or phoE or ompN or ompF.
- IMP [extraorganism] <-> IMP [periplasm]. IMP transport via diffusion (extracellular to periplasm), encoded by ompC or phoE or ompN or ompF.
- Indole [extraorganism] <-> Indole [periplasm]. Indole transport via diffusion (extracellular to periplasm), encoded by ompC or phoE or ompN or ompF.
- myo-Inositol [extraorganism] <-> myo-Inositol [periplasm]. inositol transport via diffusion (extracellular to periplasm), encoded by ompC or phoE or ompN or ompF.
- Isethionic acid [extraorganism] <-> Isethionic acid [periplasm]. isethionate transport via diffusion (extracellular to periplasm), encoded by ompC or phoE or ompN or ompF.
- potassium [extraorganism] <-> potassium [periplasm]. potassium transport via diffusion (extracellular to periplasm), encoded by ompC or phoE or ompN or ompF.
- Lactose [extraorganism] <-> Lactose [periplasm]. Lactose transport via diffusion (extracellular to periplasm), encoded by ompC or phoE or ompN or ompF.
- L-Leucine [extraorganism] <-> L-Leucine [periplasm]. L-leucine transport via diffusion (extracellular to periplasm), encoded by ompC or phoE or ompN or ompF.
- L-Lysine [extraorganism] <-> L-Lysine [periplasm]. L-lysine transport via diffusion (extracellular to periplasm), encoded by ompC or phoE or ompN or ompF.
- L-Lyxose [extraorganism] <-> L-Lyxose [periplasm]. L-Lyxose transport via diffusion (extracellular to periplasm), encoded by ompC or phoE or ompN or ompF.
- L-Lactate [extraorganism] <-> L-Lactate [periplasm]. L-lactate transport via diffusion (extracellular to periplasm), encoded by ompC or phoE or ompN or ompF.
- D-Malate [extraorganism] <-> D-Malate [periplasm]. D-Malate transport via diffusion (extracellular to periplasm), encoded by ompN or ompC or ompF or phoE.
- L-Malate [extraorganism] <-> L-Malate [periplasm]. Malate transport via diffusion (extracellular to periplasm), encoded by ompC or phoE or ompN or ompF.
- D-Mannose 6-phosphate [extraorganism] <-> D-Mannose 6-phosphate [periplasm]. Mannose 6-phosphate transport via diffusion (extracellular to periplasm), encoded by ompC or phoE or ompN or ompF.
- 2(alpha-D-Mannosyl)-D-glycerate [extraorganism] <-> 2(alpha-D-Mannosyl)-D-glycerate [periplasm]. _2-O-alpha-mannosyl-D-glycerate transport via diffusion (extracellular to periplasm), encoded by ompC or phoE or ompN or ompF.
- D-Mannose [extraorganism] <-> D-Mannose [periplasm]. D-mannose transport via diffusion (extracellular to periplasm), encoded by ompC or phoE or ompN or ompF.
- Melibiose [extraorganism] <-> Melibiose [periplasm]. melibiose transport via diffusion (extracellular to periplasm), encoded by ompC or phoE or ompN or ompF.
- D-Methionine [extraorganism] <-> D-Methionine [periplasm]. D-methionine transport via diffusion (extracellular to periplasm), encoded by ompC or phoE or ompN or ompF.
- L-Methionine Sulfoxide [extraorganism] <-> L-Methionine Sulfoxide [periplasm]. L-methionine S-oxide diffusion (extracellular), encoded by ompC or phoE or ompN or ompF.
- L-methionine-R-sulfoxide [extraorganism] <-> L-methionine-R-sulfoxide [periplasm]. L-methionine R-oxide diffusion (extracellular), encoded by ompC or phoE or ompN or ompF.
- L-Methionine [extraorganism] <-> L-Methionine [periplasm]. L-methionine transport via diffusion (extracellular to periplasm), encoded by ompC or phoE or ompN or ompF.
- magnesium [extraorganism] <-> magnesium [periplasm]. magnesium (Mg+2) transport via diffusion (extracellular to periplasm), encoded by ompC or phoE or ompN or ompF.
- S-Methyl-L-methionine [extraorganism] <-> S-Methyl-L-methionine [periplasm]. S-methyl-L-methionine transport via diffusion (extracellular to periplasm), encoded by ompC or phoE or ompN or ompF.
- D-Mannitol [extraorganism] <-> D-Mannitol [periplasm]. mannitol transport via diffusion (extracellular to periplasm), encoded by ompF or ompN or phoE or ompC.
- Mn2+ [extraorganism] <-> Mn2+ [periplasm]. Manganese (Mn+2) transport via diffusion (extracellular to periplasm), encoded by ompC or phoE or ompN or ompF.
- Molybdate [extraorganism] <-> Molybdate [periplasm]. molybdate transport via diffusion (extracellular to periplasm), encoded by ompC or phoE or ompN or ompF.
- methanesulfonate [extraorganism] <-> methanesulfonate [periplasm]. methanesulfonate transport via diffusion (extracellular to periplasm), encoded by ompC or phoE or ompN or ompF.
- Nitrous oxide [extraorganism] <-> Nitrous oxide [periplasm]. nitrious oxide transport via diffusion (extracellular to periplasm), encoded by ompC or phoE or ompN or ompF.
- Nicotinate [extraorganism] <-> Nicotinate [periplasm]. Nicotinic acid transport via diffusion (extracellular to periplasm), encoded by ompC or phoE or ompN or ompF.
- Sodium [extraorganism] <-> Sodium [periplasm]. sodium transport via diffusion (extracellular to periplasm), encoded by ompC or phoE or ompN or ompF.
- Ammonium [extraorganism] <-> Ammonium [periplasm]. ammonia transport via diffusion (extracellular to periplasm), encoded by ompC or phoE or ompN or ompF.
- nickel [extraorganism] <-> nickel [periplasm]. nickel transport via diffusion (extracellular to periplasm), encoded by ompN or ompC or ompF or phoE.
- NMN [extraorganism] <-> NMN [periplasm]. NMN transport via diffusion (extracellular to periplasm), encoded by ompC or phoE or ompN or ompF.
- Nitrite [extraorganism] <-> Nitrite [periplasm]. nitrite transport via diffusion (extracellular to periplasm), encoded by ompC or phoE or ompN or ompF.
- Nitrate [extraorganism] <-> Nitrate [periplasm]. nitrate transport via diffusion (extracellular to periplasm), encoded by ompN or phoE or ompC or ompF.
- Nitric oxide [extraorganism] <-> Nitric oxide [periplasm]. nitric oxide transport via diffusion (extracellular to periplasm), encoded by ompC or phoE or ompN or ompF.
- Superoxide anion [extraorganism] <-> Superoxide anion [periplasm]. superoxide anion transport via diffusion (extracellular to periplasm), encoded by ompC or phoE or ompN or ompF.
- O2 [extraorganism] <-> O2 [periplasm]. oxygen transport via diffusion (extracellular to periplasm), encoded by ompC or phoE or ompN or ompF.
- octanoate (n-C8:0) [extraorganism] <-> octanoate (n-C8:0) [periplasm]. Octanoate transport via diffusion (extracellular to periplasm), encoded by ompC or phoE or ompN or ompF.
- Ornithine [extraorganism] <-> Ornithine [periplasm]. ornithine transport via diffusion (extracellular to periplasm), encoded by ompC or phoE or ompN or ompF.
- Orotate [extraorganism] <-> Orotate [periplasm]. Orotate transport via diffusion (extracellular to periplasm), encoded by ompF or ompC or ompN or phoE.
- Phenylacetaldehyde [extraorganism] <-> Phenylacetaldehyde [periplasm]. phenethylacetaldehyde transport via diffusion (extracellular to periplasm), encoded by ompN or ompC or ompF or phoE.
- Phenethylamine [extraorganism] <-> Phenethylamine [periplasm]. phenethylamine transport via diffusion (extracellular to periplasm), encoded by ompC or phoE or ompN or ompF.
- L-Phenylalanine [extraorganism] <-> L-Phenylalanine [periplasm]. L-phenylalanine transport via diffusion (extracellular to periplasm), encoded by ompC or phoE or ompN or ompF.
- Phosphate [extraorganism] <-> Phosphate [periplasm]. phosphate transport via diffusion (extracellular to periplasm), encoded by ompC or phoE or ompN or ompF.
- (R)-Pantothenate [extraorganism] <-> (R)-Pantothenate [periplasm]. Pantothenate transport via diffusion (extracellular to periplasm), encoded by ompC or phoE or ompN or ompF.
- Propanal [extraorganism] <-> Propanal [periplasm]. propanal transport via diffusion (extracellular to periplasm), encoded by ompC or phoE or ompN or ompF.
- Propionate (n-C3:0) [extraorganism] <-> Propionate (n-C3:0) [periplasm]. propionate transport via diffusion, encoded by phoE or ompN or ompC or ompF.
- Phenylpropanoate [extraorganism] <-> Phenylpropanoate [periplasm]. _3-phenylpropionate transport via diffusion (extracellular to periplasm), encoded by ompC or phoE or ompN or ompF.
- Phosphonate [extraorganism] <-> Phosphonate [periplasm]. Phosphonate transport via diffusion (extracellular to periplasm), encoded by ompC or phoE or ompN or ompF.
- L-Prolinylglycine [extraorganism] <-> L-Prolinylglycine [periplasm]. L-Prolinylglycine transport via diffusion (extracellular to periplasm), encoded by ompC or phoE or ompN or ompF.
- L-Proline [extraorganism] <-> L-Proline [periplasm]. L-proline transport via diffusion (extracellular to periplasm), encoded by ompC or phoE or ompN or ompF.
- psicoselysine [extraorganism] <-> psicoselysine [periplasm]. psicoselysine transporter via diffusion (extracellular), encoded by phoE or ompF or ompN or ompC.
- O-Phospho-L-serine [extraorganism] <-> O-Phospho-L-serine [periplasm]. phospho-L-serine transport via diffusion (extracellular to periplasm), encoded by ompC or phoE or ompN or ompF.
- Putrescine [extraorganism] <-> Putrescine [periplasm]. putrescine transport via diffusion (extracellular to periplasm), encoded by ompC or phoE or ompN or ompF.
- Pyruvate [extraorganism] <-> Pyruvate [periplasm]. pyruvate transport via diffusion (extracellular to periplasm), encoded by ompC or phoE or ompN or ompF.
- alpha-D-Ribose 5-phosphate [extraorganism] <-> alpha-D-Ribose 5-phosphate [periplasm]. Ribose 5-phosphate transport via diffusion (extracellular to periplasm), encoded by ompC or phoE or ompN or ompF.
- D-Ribose [extraorganism] <-> D-Ribose [periplasm]. ribose transport via diffusion (extracellular to periplasm), encoded by ompC or phoE or ompN or ompF.
- L-Rhamnose [extraorganism] <-> L-Rhamnose [periplasm]. L-rhamnose transport via diffusion (extracellular to periplasm), encoded by ompC or phoE or ompN or ompF.
- D-Sorbitol [extraorganism] <-> D-Sorbitol [periplasm]. D-sorbitol transport via diffusion (extracellular to periplasm), encoded by ompC or phoE or ompN or ompF.
- L-Serine [extraorganism] <-> L-Serine [periplasm]. L-serine transport via diffusion (extracellular to periplasm), encoded by ompC or phoE or ompN or ompF.
- Shikimate [extraorganism] <-> Shikimate [periplasm]. shikimate transport via diffusion (extracellular to periplasm), encoded by ompC or phoE or ompN or ompF.
- sulfur dioxide [extraorganism] <-> sulfur dioxide [periplasm]. SO2 transport via diffusion (extracellular to periplasm), encoded by ompC or phoE or ompN or ompF.
- Sulfite [extraorganism] <-> Sulfite [periplasm]. sulfite transport via diffusion (extracellular to periplasm), encoded by ompF or ompN or phoE or ompC.
- Sulfate [extraorganism] <-> Sulfate [periplasm]. sulfate transport via diffusion (extracellular to periplasm), encoded by ompC or phoE or ompN or ompF.
- Spermidine [extraorganism] <-> Spermidine [periplasm]. spermidine transport via diffusion (extracellular to periplasm), encoded by ompC or phoE or ompN or ompF.
- Succinate [extraorganism] <-> Succinate [periplasm]. succinate transport via diffusion (extracellular to periplasm), encoded by ompC or phoE or ompN or ompF.
- Sucrose [extraorganism] <-> Sucrose [periplasm]. sucrose transport transport via diffusion (extracellular to periplasm), encoded by ompC or phoE or ompN or ompF.
- sulfoacetate [extraorganism] <-> sulfoacetate [periplasm]. sulfoaceate transport via diffusion (extracellular to periplasm), encoded by ompC or phoE or ompN or ompF.
- L-tartrate [extraorganism] <-> L-tartrate [periplasm]. Tartrate transport via diffusion (extracellular to periplasm), encoded by ompC or phoE or ompN or ompF.
- Taurine [extraorganism] <-> Taurine [periplasm]. taurine transport via diffusion (extracellular to periplasm), encoded by ompC or phoE or ompN or ompF.
- Thiocyanate [extraorganism] <-> Thiocyanate [periplasm]. Thiocyanate transport via diffusion (extracellular to periplasm), encoded by phoE or ompF or ompC or ompN.
- Thymidine [extraorganism] <-> Thymidine [periplasm]. thymidine transport via diffusion (extracellular to periplasm), encoded by ompC or phoE or ompN or ompF.
- Thiamin [extraorganism] <-> Thiamin [periplasm]. Thiamine transport via diffusion (extracellular to periplasm), encoded by ompC or phoE or ompN or ompF.
- L-Threonine O-3-phosphate [extraorganism] <-> L-Threonine O-3-phosphate [periplasm]. phospho-L-threonine transport via diffusion (extracellular to periplasm), encoded by ompC or phoE or ompN or ompF.
- L-Threonine [extraorganism] <-> L-Threonine [periplasm]. L-threonine transport via diffusion (extracellular to periplasm), encoded by ompC or phoE or ompN or ompF.
- Thymine [extraorganism] <-> Thymine [periplasm]. thymine transport via diffusion (extracellular to periplasm), encoded by ompC or ompF or ompN or phoE.
- Trimethylamine N-oxide [extraorganism] <-> Trimethylamine N-oxide [periplasm]. Trimethylamine N-oxide transport via diffusion (extracellular to periplasm), encoded by ompC or phoE or ompN or ompF.
- trimethylamine [extraorganism] <-> trimethylamine [periplasm]. Trimethylamine transport via diffusion (extracellular to periplasm), encoded by ompN or ompC or ompF or phoE.
- Trehalose [extraorganism] <-> Trehalose [periplasm]. trehalose transport via diffusion (extracellular to periplasm), encoded by ompC or phoE or ompN or ompF.
- L-Tryptophan [extraorganism] <-> L-Tryptophan [periplasm]. L-tryptophan transport via diffusion (extracellular to periplasm), encoded by ompC or phoE or ompN or ompF.
- Thiosulfate [extraorganism] <-> Thiosulfate [periplasm]. thiosulfate transport via diffusion (extracellular to periplasm), encoded by ompC or phoE or ompN or ompF.
- tungstate [extraorganism] <-> tungstate [periplasm]. tungstate transport via diffusion (extracellular to periplasm), encoded by phoE or ompF or ompN or ompC.
- Tyramine [extraorganism] <-> Tyramine [periplasm]. tyramine transport via diffusion (extracellular to periplasm), encoded by ompC or phoE or ompN or ompF.
- Phosphotyrosine [extraorganism] <-> Phosphotyrosine [periplasm]. phopho-L-tyrosine transport via diffusion (extracellular to periplasm), encoded by ompC or phoE or ompN or ompF.
- L-Tyrosine [extraorganism] <-> L-Tyrosine [periplasm]. L-tyrosine transport via diffusion (extracellular to periplasm), encoded by ompC or phoE or ompN or ompF.
- UDP-N-acetyl-D-glucosamine [extraorganism] <-> UDP-N-acetyl-D-glucosamine [periplasm]. UDP-N-acetyl-D-glucosamine transport via diffusion (extracellular to periplasm), encoded by ompC or phoE or ompN or ompF.
- UDP-N-acetyl-D-galactosamine [extraorganism] <-> UDP-N-acetyl-D-galactosamine [periplasm]. UDP-N-acetyl-D-galactosamine transport via diffusion (extracellular to periplasm), encoded by ompC or phoE or ompN or ompF.
- UDPgalactose [extraorganism] <-> UDPgalactose [periplasm]. UDPgalactose transport via diffusion (extracellular to periplasm), encoded by ompC or phoE or ompN or ompF.
- UDP-D-glucuronate [extraorganism] <-> UDP-D-glucuronate [periplasm]. UDP-D-glucuronate transport via diffusion (extracellular to periplasm), encoded by ompC or phoE or ompN or ompF.
- UDPglucose [extraorganism] <-> UDPglucose [periplasm]. UDPglucose transport via diffusion (extracellular to periplasm), encoded by ompF or ompN or phoE or ompC.
- UMP [extraorganism] <-> UMP [periplasm]. UMP transport via diffusion (extracellular to periplasm), encoded by phoE or ompF or ompC or ompN.
- Uracil [extraorganism] <-> Uracil [periplasm]. uracil transport via diffusion (extracellular to periplasm), encoded by ompC or phoE or ompN or ompF.
- Urea [extraorganism] <-> Urea [periplasm]. Urea transport via diffusion (extracellular to periplasm), encoded by ompC or phoE or ompN or ompF.
- L-Valine [extraorganism] <-> L-Valine [periplasm]. L-valine transport via diffusion (extracellular to periplasm), encoded by ompC or phoE or ompN or ompF.
- Xanthine [extraorganism] <-> Xanthine [periplasm]. xanthine transport via diffusion (extracellular to periplasm), encoded by ompC or phoE or ompN or ompF.
- Xanthosine 5'-phosphate [extraorganism] <-> Xanthosine 5'-phosphate [periplasm]. XMP transport via diffusion (extracellular to periplasm), encoded by ompC or phoE or ompN or ompF.
- Xanthosine [extraorganism] <-> Xanthosine [periplasm]. xanthosine transport via diffusion (extracellular to periplasm), encoded by ompC or phoE or ompN or ompF.
- L-Xylulose [extraorganism] <-> L-Xylulose [periplasm]. L-xylulose transport via diffusion (extracellular to periplasm), encoded by ompC or phoE or ompN or ompF.
- D-Xylose [extraorganism] <-> D-Xylose [periplasm]. D-xylose transport via diffusion (extracellular to periplasm), encoded by ompC or phoE or ompN or ompF.
- Zinc [extraorganism] <-> Zinc [periplasm]. zinc (Zn+2) transport via diffusion (extracellular to periplasm), encoded by ompC or phoE or ompN or ompF.